Thiamine metabolism in Lactobacillus casei (strain Zhang)
Subsystem of Path2Models BMID000000141192, a genome-scale metabolic model of Lactobacillus casei (strain Zhang). It holds 10 reactions and 10 genes.
The model assigns no subsystems; reactions are grouped by the KEGG pathway of their KEGG reaction, so a group may be only a fragment of its pathway. Arrows are two-way because the pipeline did not curate directions.

reaction | equation | compartment | EC | gene rule | PMID
MNXR55955_i: ATP:thiamine-diphosphate phosphotransferase | Thiamin triphosphate + ADP <-> ATP + Thiamine diphosphate | intracellular | 2.7.4.15, 2.7.6.2 | LCAZH_1609 | -
MNXR59170_i: ATP:thiamine diphosphotransferase | H(+) + AMP + Thiamine diphosphate <-> ATP + Thiamine | intracellular | 2.7.6.2 | LCAZH_1609 | -
MNXR59331_i: Thiamin hydrolase | H2O + Thiamine <-> H(+) + 4-amino-5-hydroxymethyl-2-methylpyrimidine + 5-(2-hydroxyethyl)-4-methylthiazole | intracellular | 3.5.99.2 | LCAZH_0345 | -
MNXR2985_i: ATP:4-amino-5-hydroxymethyl-2-methylpyrimidine 5-phosphotransferase | H(+) + ADP + 4-amino-2-methyl-5-phosphonatomethylpyrimidine(2-) <-> ATP + 4-amino-5-hydroxymethyl-2-methylpyrimidine | intracellular | 2.7.1.49 | LCAZH_0349 or LCAZH_0631 | -
MNXR2946_i: ATP:4-methyl-5-(2-hydroxyethyl)-thiazole 2-phosphotransferase | H(+) + ADP + 4-methyl-5-(2-phosphonatooxyethyl)thiazole(2-) <-> ATP + 5-(2-hydroxyethyl)-4-methylthiazole | intracellular | 2.7.1.50 | LCAZH_0347 | -
MNXR55944_i: Thiamin-triphosphate phosphohydrolase | Thiamin triphosphate + H2O <-> H(+) + Thiamine diphosphate + phosphate | intracellular | 3.6.1.28 | LCAZH_1609 | -
MNXR48815_i: L-cysteine:[ThiI] sulfurtransferase | L-cysteine zwitterion + [Enzyme]-cysteine <-> L-alanine zwitterion + [Enzyme]-S-sulfanylcysteine | intracellular | 2.8.1.7 | LCAZH_1172 or LCAZH_1237 or LCAZH_1281 | -
MNXR17315_i: R07461 | [Enzyme]-S-sulfanylcysteine + C15813 <-> C15814 | intracellular | - | LCAZH_1238 | -
MNXR55840_i: ATP:4-amino-2-methyl-5-phosphomethylpyrimidine phosphotransferase | 2-Methyl-4-amino-5-hydroxymethylpyrimidine diphosphate + ADP <-> ATP + 4-amino-2-methyl-5-phosphonatomethylpyrimidine(2-) | intracellular | 2.7.4.7 | LCAZH_0349 or LCAZH_0631 | -
MNXR55960_i: 2-methyl-4-amino-5-hydroxymethylpyrimidine-diphosphate:4-methyl-5-(2-phosphoethyl)-thiazole 2-methyl-4-aminopyridine-5-methenyltransferase | H(+) + 2-Methyl-4-amino-5-hydroxymethylpyrimidine diphosphate + 4-methyl-5-(2-phosphonatooxyethyl)thiazole(2-) <-> diphosphate(3-) + thiamine(1+) monophosphate(2-) | intracellular | 2.5.1.3 | LCAZH_0348 | -

Genes: LCAZH_1609, LCAZH_0345, LCAZH_1238, LCAZH_1172, LCAZH_1237, LCAZH_1281, LCAZH_0347, LCAZH_0349, LCAZH_0631, LCAZH_0348